Cardiolipin Biosynthesis CL(18:2(9Z,12Z)/18:2(9Z,12Z)/22:5(4Z,7Z,10Z,13Z,16Z)/22:5(7Z,10Z,13Z,16Z,19Z)) (SMP0094901, PW095922)

Organism: Rattus norvegicus
Category: Metabolite Pathway / Metabolic

Summary:
Cardiolipin (CL) is an important component of the inner mitochondrial membrane where it constitutes about 20% of the total lipid composition. It is essential for the optimal function of numerous enzymes that are involved in mitochondrial energy metabolism (Wikipedia). Cardiolipin biosynthesis occurs mainly in the mitochondria, but there also exists an alternative synthesis route for CDP-diacylglycerol that takes place in the endoplasmic reticulum. This second route may supplement this pathway. All membrane-localized enzymes are coloured dark green in the image. First, dihydroxyacetone phosphate (or glycerone phosphate) from glycolysis is used by the cytosolic enzyme glycerol-3-phosphate dehydrogenase [NAD(+)] to synthesize sn-glycerol 3-phosphate. Second, the mitochondrial outer membrane enzyme glycerol-3-phosphate acyltransferase esterifies an acyl-group to the sn-1 position of sn-glycerol 3-phosphate to form 1-acyl-sn-glycerol 3-phosphate (lysophosphatidic acid or LPA). Third, the enzyme 1-acyl-sn-glycerol-3-phosphate acyltransferase converts LPA into phosphatidic acid (PA or 1,2-diacyl-sn-glycerol 3-phosphate) by esterifying an acyl-group to the sn-2 position of the glycerol backbone. PA is then transferred to the inner mitochondrial membrane to continue cardiolipin synthesis. Fourth, magnesium-dependent phosphatidate cytidylyltransferase catalyzes the conversion of PA into CDP-diacylglycerol. Fifth, CDP-diacylglycerol--glycerol-3-phosphate 3-phosphatidyltransferase synthesizes phosphatidylglycerophosphate (PGP). Sixth, phosphatidylglycerophosphatase and protein-tyrosine phosphatase dephosphorylates PGP to form phosphatidylglycerol (PG). Last, cardiolipin synthase catalyzes the synthesis of cardiolipin by transferring a phosphatidyl group from a second CDP-diacylglycerol to PG. It requires a divalent metal cation cofactor.

Reactions:
1. NADH + Dihydroxyacetone phosphate + Hydrogen Ion => NAD + Glycerol 3-phosphate; catalyst: Glycerol-3-phosphate dehydrogenase [NAD(+)], cytoplasmic (Gpd1l)
2. Linoleoyl-CoA + Glycerol 3-phosphate => Coenzyme A + LPA(18:2(9Z,12Z)/0:0); catalyst: Glycerol-3-phosphate acyltransferase 2, mitochondrial (Gpat2)
3. Linoleoyl-CoA + LPA(18:2(9Z,12Z)/0:0) => Coenzyme A + PA(18:2(9Z,12Z)/18:2(9Z,12Z)); catalyst: 1-acylglycerol-3-phosphate O-acyltransferase 1
4. Transport: PA(18:2(9Z,12Z)/18:2(9Z,12Z)) [Mitochondrial Outer Membrane] => PA(18:2(9Z,12Z)/18:2(9Z,12Z)) [Mitochondrial Inner Membrane]
5. Cytidine triphosphate + PA(18:2(9Z,12Z)/18:2(9Z,12Z)) => CDP-DG(18:2(9Z,12Z)/18:2(9Z,12Z)) + Pyrophosphate; catalyst: Phosphatidate cytidylyltransferase (Cds2); EC 2.7.7.41
6. CDP-DG(18:2(9Z,12Z)/18:2(9Z,12Z)) + Glycerol 3-phosphate => Cytidine monophosphate + PGP(18:2(9Z,12Z)/18:2(9Z,12Z)); catalyst: CDP-diacylglycerol--glycerol-3-phosphate 3-phosphatidyltransferase (Pgs1); EC 2.7.8.5
7. Water + PGP(18:2(9Z,12Z)/18:2(9Z,12Z)) => Phosphate + PG(18:2(9Z,12Z)/18:2(9Z,12Z)); catalyst: Phosphatidylglycerophosphatase and protein-tyrosine phosphatase 1 (Ptpmt1)
8. CDP-DG(22:5(4Z,7Z,10Z,13Z,16Z)/22:5(7Z,10Z,13Z,16Z,19Z)) + PG(18:2(9Z,12Z)/18:2(9Z,12Z)) => Cytidine monophosphate + CL(18:2(9Z,12Z)/18:2(9Z,12Z)/22:5(4Z,7Z,10Z,13Z,16Z)/22:5(7Z,10Z,13Z,16Z,19Z)); catalyst: Cardiolipin synthase (CMP-forming) (Crls1)

Linked pathways:
Glycolysis via Dihydroxyacetone phosphate

Proteins:
Phosphatidate cytidylyltransferase (Cds2, G3V8W2); Phosphatidylglycerophosphatase and protein-tyrosine phosphatase 1 (Ptpmt1, G3V7B6); CDP-diacylglycerol--glycerol-3-phosphate 3-phosphatidyltransferase (Pgs1, D4A5W8); Cardiolipin synthase (CMP-forming) (Crls1, Q5U2V5); Glycerol-3-phosphate dehydrogenase [NAD(+)] (Gpd1l, D3ZAP9); Glycerol-3-phosphate acyltransferase 2, mitochondrial (Gpat2, D3ZI76); 1-acylglycerol-3-phosphate O-acyltransferase 1

Metabolites:
CDP-DG(18:2(9Z,12Z)/18:2(9Z,12Z)); CDP-DG(22:5(4Z,7Z,10Z,13Z,16Z)/22:5(7Z,10Z,13Z,16Z,19Z)); CL(18:2(9Z,12Z)/18:2(9Z,12Z)/22:5(4Z,7Z,10Z,13Z,16Z)/22:5(7Z,10Z,13Z,16Z,19Z)); Coenzyme A; Cytidine monophosphate; Cytidine triphosphate; Dihydroxyacetone phosphate; Glycerol 3-phosphate; Hydrogen Ion; LPA(18:2(9Z,12Z)/0:0); Linoleoyl-CoA; NAD; NADH; PA(18:2(9Z,12Z)/18:2(9Z,12Z)); PG(18:2(9Z,12Z)/18:2(9Z,12Z)); PGP(18:2(9Z,12Z)/18:2(9Z,12Z)); Phosphate; Pyrophosphate; Water

References:
PMID 15057822, PMID 22673903, PMID 15489334, PMID 15632090